One subsystem of Path2Models BMID000000141643, a genome-scale metabolic model of Mycobacterium bovis (strain BCG / Tokyo 172 / ATCC 35737 / TMC 1019): 1 reaction and 17 genes.
The model assigns no subsystems; reactions are grouped by the KEGG pathway of their KEGG reaction, so a group may be only a fragment of its pathway. Arrows are two-way because the pipeline did not curate directions.

- piceatannol <=> trans-resveratrol in the intracellular. R04257 (EC 1.14.-.-), encoded by JTY_0142 or JTY_0336 or JTY_0583 or JTY_0788 or JTY_0800 or JTY_1430 or JTY_1680 or JTY_1794 or JTY_1801 or JTY_1901 or JTY_2277 or JTY_2279 or JTY_2287 or JTY_3079 or JTY_3582 or JTY_3583 or JTY_3745. KEGG R04257.

Subsystem: Stilbenoid, diarylheptanoid and gingerol biosynthesis